S95_minglc_871_04-11-2021 (andreas-wagner-uzh/community-assembly-2022), a genome-scale metabolic model of an organism or community that the file does not name: subsystems with one or two reactions
The model file names no subsystems; reactions are grouped by the subsystem or pathway that their identifiers have in BiGG, VMH, KEGG or MetaCyc, so a group may be only a fragment of its pathway.

1. O-Acetyl-L-homoserine acetate-lyase (adding methanethiol)
   MTTL + O-Acetyl-L-homoserine <=> Acetate + L-Methionine  (cytosol)
Subsystem: S-methyl-5-thio-alpha-D-ribose 1-phosphate degradation II

1. tetrahydrogeranylgeranyl-diphosphate:NADP+ oxidoreductase
   NADPH + H+ + Dihydrogeranylgeranyl diphosphate <=> NADP + Tetrahydrogeranylgeranyl diphosphate  (cytosol)
2. phytyl-diphosphate:NADP+ oxidoreductase
   NADPH + H+ + Tetrahydrogeranylgeranyl diphosphate <=> NADP + Phytyl diphosphate  (cytosol)
Subsystem: phytyl diphosphate biosynthesis

1. S-adenosyl-L-methionine:sarcosine N-methyltransferase
   S-Adenosyl-L-methionine + sarcs <=> S-Adenosyl-homocysteine + Dimethylglycine  (cytosol)
Subsystem: glycine betaine biosynthesis IV (from glycine)

1. (S)-alpha-hydroxyglutarate dehydrogenase
   NAD + 2-Hydroxyglutarate <=> NADH + 2-Oxoglutarate + H+  (cytosol)
Subsystem: L-glutamate degradation V (via hydroxyglutarate)

1. rxn06910
   3-Chloro-cis,cis-muconate <=> Cl- + 4-Carboxymethylenebut-2-en-4-olide  (cytosol)
Subsystem: 4-chlorocatechol degradation

1. 4-hydroxybenzaldehyde:NAD+ oxidoreductase
   H2O + NAD + p-Hydroxybenzaldehyde <=> NADH + H+ + 4hbz  (cytosol)
2. 3-hydroxybenzaldehyde:NADP+ oxidoreductase
   H2O + NADP + 3-Hydroxybenzaldehyde => NADPH + H+ + 3-Hydroxybenzoate  (cytosol)
Subsystem: Toluene degradation

1. N-Formyl-L-kynurenine amidohydrolase
   H2O + N-Formylkynurenine => for + L-Kynurenine  (cytosol)
2. L-Kynurenine,NADPH:oxygen oxidoreductase (3-hydroxylating)
   NADPH + O2 + H+ + L-Kynurenine => H2O + NADP + 3-Hydroxy-L-kynurenine  (cytosol)
Subsystem: Tryptophan metabolism

1. hypotaurine:NAD+ oxidoreductase
   H2O + NAD + Hypotaurine => NADH + H+ + taur  (cytosol)
Subsystem: Taurine and hypotaurine metabolism

1. erythro-3-hydroxy-Ls-aspartate ammonia-lyase
   erythro-3-Hydroxy-L-aspartate <=> NH3 + Oxaloacetate  (cytosol)
2. erythro-3-Hydroxy-L-aspartate glyoxylate-lyase
   erythro-3-Hydroxy-L-aspartate <=> Glycine + glx  (cytosol)
Subsystem: glycolate and glyoxylate degradation III

1. L-2-Aminoadipate-6-semialdehyde:NADP+ 6-oxidoreductase
   H2O + NADP + Allysine => NADPH + H+ + L-2-Aminoadipate  (cytosol)
2. L-Lysine:oxygen 2-oxidoreductase (decarboxylating)
   O2 + L-Lysine => H2O + CO2 + 5-Aminopentanamide  (cytosol)
Subsystem: Lysine degradation

1. L-Citrulline N5-carbamoyldihydrolase
   H2O + citr-L <=> CO2 + NH3 + Ornithine  (cytosol)
Subsystem: L-proline biosynthesis II (from arginine)

1. L-tyrosine,tetrahydrobiopterin:oxygen
   O2 + L-Tyrosine + Tetrahydrobiopterin => L-Dopa + 4a-Hydroxytetrahydrobiopterin  (cytosol)
Subsystem: Isoquinoline alkaloid biosynthesis

1. uronate:NAD+ 1-oxidoreductase
   H2O + NAD + galur <=> NADH + H+ + galct-D  (cytosol)
Subsystem: D-galacturonate degradation II

1. n-tetradecanoyl-CoA, NADPH2:O2 oxidoreductase [11-(E) desaturating]
   NADH + O2 + H+ + tdcoa <=> 2 H2O + NAD + (11E)-Tetradecenoyl-CoA  (cytosol)
Subsystem: Spodoptera littoralis pheromone biosynthesis

1. L-methionine methanethiol-lyase
   L-Methionine <=> MTTL + 2-Aminobut-2-enoate  (cytosol)
Subsystem: L-methionine degradation II

1. rxn07573
   NADPH + H+ + 3oodcoa => NADP + 3hodcoa  (cytosol)
Subsystem: Biosynthesis of unsaturated fatty acids

1. isopentenyl-diphosphate:NAD(P)+ oxidoreductase
   NADPH + H+ + h2mb4p => H2O + NADP + ipdp  (cytosol)
2. trans,trans-Farnesyl-diphosphate:isopentenyl-diphosphate
   ipdp + Farnesyldiphosphate => PPi + Geranylgeranyl diphosphate  (cytosol)
Subsystem: Terpenoid backbone biosynthesis

1. Propane-1,2-diol:NAD+ 1-oxidoreductase
   NADPH + H+ + Lactaldehyde => NADP + 1,2-Propanediol  (cytosol)
Subsystem: 1,2-propanediol biosynthesis from lactate (engineered)

1. rxn00286
   Succinyl-CoA + L-Malate <=> Succinate + Malyl-CoA  (cytosol)
Subsystem: Carbon fixation pathways in prokaryotes

1. (S)-3-Hydroxy-3-methylglutaryl-CoA acetoacetyl-CoA-lyase
   H2O + Acetyl-CoA + aacoa => CoA + HMG-CoA  (cytosol)
Subsystem: Synthesis and degradation of ketone bodies

1. 11-cis-Retinyl-palmitate acylhydrolase
   H2O + 11-cis-Retinyl palmitate => hdca + 11-cis-Retinol  (cytosol)
2. Palmitoyl-CoA:retinol O-acyltransferase
   Palmitoyl-CoA + 11-cis-Retinol => CoA + 11-cis-Retinyl palmitate  (cytosol)
Subsystem: Retinol metabolism

1. Resorcinol,NADPH:oxogen oxidoreductase (2-hydroxylating)
   NADPH + O2 + H+ + Resorcin => H2O + NADP + Hydroxyquinol  (cytosol)
2. 1,2,4-trihydroxybenzene:NAD oxidoreductase
   NADH + H+ + Hydroxybenzoquinone => NAD + Hydroxyquinol  (cytosol)
Subsystem: Chlorocyclohexane and chlorobenzene degradation

1. Pyruvate carboxy-lyase
   Pyruvate <=> CO2 + Acetaldehyde  (cytosol)
Subsystem: pyruvate fermentation to ethanol II

1. biuret amidohydrolase
   H2O + Biuret => NH3 + Allophanate  (cytosol)
Subsystem: Atrazine degradation

1. alkene,NADH:oxygen oxidoreductase
   NADH + O2 + H+ + Propene <=> H2O + NAD + (S)-1,2-Epoxypropane  (cytosol)
Subsystem: propene degradation

1. L-Ornithine racemase
   Ornithine <=> D-Ornithine  (cytosol)
2. D-threo-2,4-diaminopentanoate:NAD+ oxidoreductase (deaminating)
   H2O + NAD + 2,4-Diaminopentanoate <=> NADH + NH3 + H+ + 2-Amino-4-oxopentanoate  (cytosol)
Subsystem: D-Arginine and D-ornithine metabolism

1. S-adenosyl-L-methionine:uroporphyrinogen-III C-methyltransferase
   S-Adenosyl-L-methionine + UroporphyrinogenIII <=> S-Adenosyl-homocysteine + Precorrin 1  (cytosol)
Subsystem: adenosylcobalamin biosynthesis II (aerobic)

1. L-leucine:NAD+ oxidoreductase(deaminating)
   H2O + NAD + L-Leucine <=> NADH + NH3 + H+ + 4mop  (cytosol)
Subsystem: Valine, leucine and isoleucine degradation

1. D-Alanine:2-oxoglutarate aminotransferase
   2-Oxoglutarate + D-Alanine <=> Pyruvate + glu-D  (cytosol)
Subsystem: D-Alanine metabolism

1. Guanosine aminohydrolase
   H2O + gsn <=> NH3 + xtsn  (cytosol)
Subsystem: superpathway of purines degradation in plants

1. D-mannitol-1-phosphate:NADP+ 6-oxidoreductase
   NADP + mnl1p <=> NADPH + H+ + man6p  (cytosol)
Subsystem: mannitol biosynthesis

1. rxn12147
   H2O + DKDI => 5-Deoxy glucuronic acid  (cytosol)
Subsystem: Inositol phosphate metabolism

1. L-Glutamine racemase
   L-Glutamine <=> D-Glutamine  (cytosol)
2. D-Glutamine amidohydrolase
   H2O + D-Glutamine => NH3 + glu-D  (cytosol)
Subsystem: D-Glutamine and D-glutamate metabolism

1. R08758
   5beta-Cholestane-3alpha,7alpha,26-triol => 2 H+ + 3alpha,7alpha-Dihydroxy-5beta-cholestan-26-al  (cytosol)
Subsystem: Primary bile acid biosynthesis

1. Cyanate C-N-lyase
   H+ + hco3 + cynt <=> CO2 + cbm  (cytosol)
2. NADH:nitrate oxidoreductase
   NADH + H+ + no3 => H2O + NAD + no2  (cytosol)
Subsystem: Nitrogen metabolism

1. 2',3,4,4',6'-pentahydroxychalcone:oxygen oxidoreductase
   O2 + 2 Eriodictyol chalcone <=> 2 H2O + 2 Aureusidin  (cytosol)
Subsystem: aurone biosynthesis

1. rxn03798
   Acetate + Lactoyl-CoA => Acetyl-CoA + lac-L  (cytosol)
Subsystem: Styrene degradation

1. acetone:carbon-dioxide ligase (AMP-forming)
   2 H2O + ATP + CO2 + Acetone <=> 2 Phosphate + AMP + acac  (cytosol)
Subsystem: acetone degradation II (to acetoacetate)

1. Thiosulfate:thiol sulfurtransferase
   2 GSH + H+ + tsul <=> Sulfite + gthox + H2S  (cytosol)
2. rxn12048
   TSH + Dehydroascorbate => L-Ascorbate + TSST  (cytosol)
Subsystem: Glutathione metabolism

1. 4-Chlorobenzoate:CoA ligase
   ATP + CoA + 4-Chlorobenzoate => PPi + AMP + 4-Chlorobenzoyl-CoA  (cytosol)
Subsystem: Fluorobenzoate degradation

1. UDP-N-acetylmuramate:NADP+ oxidoreductase
   NADH + H+ + uaccg => NAD + uamr  (cytosol)
Subsystem: Amino sugar and nucleotide sugar metabolism

1. carboxylesterase
   H2O + Cocaine => Benzoate + Methyl ecgonine  (cytosol)
Subsystem: Tropane, piperidine and pyridine alkaloid biosynthesis

1. pyruvate:NADP+ 2-oxidoreductase (CoA-acetylating)
   NADP + CoA + Pyruvate <=> NADPH + CO2 + Acetyl-CoA + H+  (cytosol)
Subsystem: acetyl-CoA biosynthesis II (NADP-dependent pyruvate dehydrogenase)

1. gamma-Amino-gamma-cyanobutanoate aminohydrolase
   2 H2O + 4-Amino-4-cyanobutanoic acid => NH3 + 2-Aminoglutaric acid  (cytosol)
Subsystem: Cyanoamino acid metabolism

1. 3alpha,7alpha,12alpha-Trihydroxy-5beta-cholestan-26-al:NAD+
   H2O + NAD + 3alpha,7alpha,12alpha-Trihydroxy-5beta-cholestan-26-al <=> NADH + H+ + 3alpha,7alpha,12alpha-Trihydroxy-5beta-cholestanate  (cytosol)
Subsystem: bile acid biosynthesis, neutral pathway

1. 2-succinyl-5-enolpyruvyl-6-hydroxy-3-cyclohexene-1-carboxylate
   2-Oxoglutarate + ichor => CO2 + 2sephchc  (cytosol)
2. 4-hydroxycinnamate formation
   HPL => H2O + 4-Coumarate  (cytosol)
Subsystem: Ubiquinone and other terpenoid-quinone biosynthesis

1. rxn07647
   beta-Carotene => 4 H+ + beta-Isorenieratene  (cytosol)
2. violaxanthin:ascorbate oxidoreductase
   L-Ascorbate + Violaxanthin => H2O + Dehydroascorbate + Antheraxanthin  (cytosol)
Subsystem: Carotenoid biosynthesis

1. naringenin,NADPH:oxygen oxidoreductase (isoflavanone-forming)
   NADPH + O2 + H+ + Naringenin => H2O + NADP + 2-Hydroxy-2,3-dihydrogenistein  (cytosol)
Subsystem: Isoflavonoid biosynthesis

1. Arachidonate:oxygen 5-oxidoreductase
   O2 + Arachidonate => 5(S)-HPETE  (cytosol)
Subsystem: Arachidonic acid metabolism

1. (5Z)-(15S)-11alpha-hydroxy-9,15-dioxoprostanoate:NAD+
   NAD + (5Z)-(15S)-11alpha-Hydroxy-9,15-dioxoprostanoate <=> NADH + H+ + (5Z,13E)-11alpha-Hydroxy-9,15-dioxoprost-13-enoate  (cytosol)
Subsystem: arachidonate metabolites biosynthesis

1. Sorbitol-6-phosphate phosphohydrolase
   H2O + sbt6p <=> Phosphate + sbt-D  (cytosol)
Subsystem: D-sorbitol biosynthesis I

1. juvenile hormone III acylhydrolase
   H2O + Juvenile hormone III => meoh + Juvenile hormone III acid  (cytosol)
Subsystem: Insect hormone biosynthesis

1. trans-Cyclohexane-1,2-diol:NAD+ 1-oxidoreductase
   NADH + H+ + Cyclohexan-1,2-dione => NAD + 2-Hydroxycyclohexan-1-one  (cytosol)
Subsystem: Caprolactam degradation

1. L-cystathionine cysteine-lyase
   (2R)-2-azaniumyl-4-{[(2R)-2-azaniumyl-2-carboxylatoethyl]sulfanyl}butanoate <=> L-Cysteine + 2-Aminobut-2-enoate  (cytosol)
Subsystem: L-cysteine biosynthesis III (from L-homocysteine)

1. salicylate,NADH:oxygen oxidoreductase (1-hydroxylating,
   NADH + O2 + H+ + SALC => H2O + NAD + CO2 + Catechol  (cytosol)
Subsystem: Dioxin degradation